A KEGG organism pathway
Organism: Rousettus aegyptiacus (Egyptian rousette) (Eukaryotes > Animals > Mammals > Chiroptera) (part 3 of 3)
Derived from the reference map by orthology, which does not show that the pathway is active here.

[Further reactions]
* 2-Oxoadipate <=> Glutaryl-CoA. 2-Oxoadipate + CoA + NAD+ <=> Glutaryl-CoA + CO2 + NADH + H+ (R01933, EC 1.2.1.-). Catalysed by dihydrolipoyl dehydrogenase: DLD; 2-oxoglutarate dehydrogenase E2 component (dihydrolipoamide succinyltransferase): DLST; 2-oxoadipate dehydrogenase E1 component: DHTKD1 (107504853).
* Glutaryl-CoA <=> Crotonoyl-CoA. Glutaryl-CoA + Electron-transferring flavoprotein <=> Crotonoyl-CoA + Reduced electron-transferring flavoprotein + CO2 (R02488, EC 1.3.8.6). Catalysed by glutaryl-CoA dehydrogenase: GCDH (107519448).
* L-2-Aminoadipate 6-semialdehyde <=> N6-(L-1,3-Dicarboxypropyl)-L-lysine. N6-(L-1,3-Dicarboxypropyl)-L-lysine + NAD+ + H2O <=> L-Glutamate + L-2-Aminoadipate 6-semialdehyde + NADH + H+ (R02313, EC 1.5.1.9). Catalysed by alpha-aminoadipic semialdehyde synthase: AASS (107500210).
* N6-(L-1,3-Dicarboxypropyl)-L-lysine <=> L-Lysine. N6-(L-1,3-Dicarboxypropyl)-L-lysine + NADP+ + H2O <=> L-Lysine + 2-Oxoglutarate + NADPH + H+ (R00716, EC 1.5.1.8). Catalysed by alpha-aminoadipic semialdehyde synthase: AASS.
* L-2-Aminoadipate <=> L-2-Aminoadipate 6-semialdehyde. L-2-Aminoadipate 6-semialdehyde + NAD+ + H2O <=> L-2-Aminoadipate + NADH + H+ (R03102, EC 1.2.1.31). Catalysed by aldehyde dehydrogenase family 7 member A1: ALDH7A1.
* L-2-Aminoadipate <=> L-2-Aminoadipate 6-semialdehyde. L-2-Aminoadipate 6-semialdehyde + NADP+ + H2O <=> L-2-Aminoadipate + NADPH + H+ (R03103, EC 1.2.1.31). Catalysed by aldehyde dehydrogenase family 7 member A1: ALDH7A1.
* Cephalosporin C <=> (7R)-7-(5-Carboxy-5-oxopentanoyl)aminocephalosporinate. Cephalosporin C + H2O + Oxygen <=> (7R)-7-(5-Carboxy-5-oxopentanoyl)aminocephalosporinate + Ammonia + Hydrogen peroxide (R07400, EC 1.4.3.3). Catalysed by D-amino-acid oxidase: DAO (107500140).
* S-Adenosyl-L-methionine <=> S-Adenosylmethioninamine. S-Adenosyl-L-methionine + H+ <=> S-Adenosylmethioninamine + CO2 (R00178, EC 4.1.1.50). Catalysed by S-adenosylmethionine decarboxylase: AMD1 (107506316).
* L-Arginine <=> Urea + L-Ornithine. L-Arginine + H2O <=> L-Ornithine + Urea (R00551, EC 3.5.3.1). Catalysed by arginase: ARG1 (107502315), ARG2 (107503266).
* L-Arginine <=> L-Citrulline. 2 L-Arginine + 4 Oxygen + 3 NADPH + 3 H+ <=> 2 Nitric oxide + 2 L-Citrulline + 3 NADP+ + 4 H2O (R00557, EC 1.14.13.39). Catalysed by nitric-oxide synthase, brain: NOS1 (107513162); nitric-oxide synthase, inducible: NOS2 (107497410); nitric-oxide synthase, endothelial: NOS3 (107520319).
* L-Arginine <=> Agmatine. L-Arginine <=> Agmatine + CO2 (R00566, EC 4.1.1.19). Catalysed by arginine decarboxylase: AZIN2 (107513615).
* Propanoyl-CoA <=> (S)-Methylmalonyl-CoA. ATP + Propanoyl-CoA + HCO3- <=> ADP + Orthophosphate + (S)-Methylmalonyl-CoA (R01859, EC 6.4.1.3). Catalysed by propionyl-CoA carboxylase alpha subunit: PCCA (107499195); propionyl-CoA carboxylase beta subunit: PCCB (107508499).
* Isocitrate <=> 2-Oxoglutarate. Isocitrate + NAD+ <=> 2-Oxoglutarate + CO2 + NADH + H+ (R00709, EC 1.1.1.41). Catalysed by isocitrate dehydrogenase (NAD+): IDH3A (107500510), IDH3G (107504701), 107507395, IDH3B (107511160).
* Isocitrate <=> Oxalosuccinate. Isocitrate + NADP+ <=> Oxalosuccinate + NADPH + H+ (R01899, EC 1.1.1.42). Catalysed by isocitrate dehydrogenase: IDH1 (107505158), IDH2 (107514157).
* Oxalosuccinate <=> 2-Oxoglutarate. Oxalosuccinate <=> 2-Oxoglutarate + CO2 (R00268, EC 1.1.1.42). Catalysed by isocitrate dehydrogenase: IDH1, IDH2.
* (S)-Malate <=> Fumarate. (S)-Malate <=> Fumarate + H2O (R01082, EC 4.2.1.2). Catalysed by fumarate hydratase, class II: FH (107521751).
* D-Glucose 1-phosphate <=> alpha-D-Glucose 6-phosphate (R00959, EC 5.4.2.2). Catalysed by phosphoglucomutase: PGM1 (107508518); phosphoglucomutase / phosphopentomutase: PGM2 (107508731).
* alpha-D-Glucose 6-phosphate <=> beta-D-Glucose 6-phosphate (R02739, EC 5.3.1.9). Catalysed by glucose-6-phosphate isomerase: GPI (107521416).
* beta-D-Glucose 6-phosphate <=> D-Glucono-1,5-lactone 6-phosphate. beta-D-Glucose 6-phosphate + NADP+ <=> D-Glucono-1,5-lactone 6-phosphate + NADPH + H+ (R02736, EC 1.1.1.363, 1.1.1.49). Catalysed by glucose-6-phosphate 1-dehydrogenase: G6PD (107499566); hexose-6-phosphate dehydrogenase: H6PD (107520164).
* D-Glucono-1,5-lactone 6-phosphate <=> 6-Phospho-D-gluconate. D-Glucono-1,5-lactone 6-phosphate + H2O <=> 6-Phospho-D-gluconate (R02035, EC 3.1.1.31). Catalysed by 6-phosphogluconolactonase: PGLS (107517250); hexose-6-phosphate dehydrogenase: H6PD.
* 6-Phospho-D-gluconate <=> D-Ribulose 5-phosphate. 6-Phospho-D-gluconate + NADP+ <=> D-Ribulose 5-phosphate + CO2 + NADPH + H+ (R01528, EC 1.1.1.44). Catalysed by 6-phosphogluconate dehydrogenase: PGD (107513099).
* 6-Phospho-D-gluconate <=> D-Ribulose 5-phosphate. 6-Phospho-D-gluconate + NAD+ <=> D-Ribulose 5-phosphate + CO2 + NADH + H+ (R10221, EC 1.1.1.343). Catalysed by 6-phosphogluconate dehydrogenase: PGD.
* beta-D-Glucose 6-phosphate <=> D-Glucono-1,5-lactone 6-phosphate. beta-D-Glucose 6-phosphate + NAD+ <=> D-Glucono-1,5-lactone 6-phosphate + NADH + H+ (R10907, EC 1.1.1.363). Catalysed by glucose-6-phosphate 1-dehydrogenase: G6PD.
* alpha-D-Glucose 6-phosphate <=> beta-D-Fructose 6-phosphate (R02740, EC 5.3.1.9). Catalysed by glucose-6-phosphate isomerase: GPI.
* alpha-D-Glucose 6-phosphate <=> D-Fructose 6-phosphate (R13199, EC 5.3.1.9). Catalysed by glucose-6-phosphate isomerase: GPI.
* D-Glucose 1-phosphate <=> D-Glucose 6-phosphate (R08639, EC 5.4.2.2). Catalysed by phosphoglucomutase: PGM1.
* D-Glucose 6-phosphate <=> D-Glucose. ATP + D-Glucose <=> ADP + D-Glucose 6-phosphate (R00299, EC 2.7.1.1, 2.7.1.2). Catalysed by hexokinase: HK2 (107502916), HK1 (107504088), HKDC1 (107504095), HK3 (107517523); glucokinase: GCK (107512383).
* D-Glucono-1,5-lactone <=> D-Gluconic acid. D-Glucono-1,5-lactone + H2O <=> D-Gluconic acid (R01519, EC 3.1.1.17). Catalysed by gluconolactonase: RGN (107501550).
* D-Gluconic acid <=> 6-Phospho-D-gluconate. ATP + D-Gluconic acid <=> ADP + 6-Phospho-D-gluconate (R01737, EC 2.7.1.12). Catalysed by gluconokinase: IDNK (107502758).
* D-Glucose 6-phosphate <=> D-Glucose. D-Glucose 6-phosphate + H2O <=> D-Glucose + Orthophosphate (R00303, EC 3.1.3.9). Catalysed by glucose-6-phosphatase: G6PC3 (107508131), G6PC1 (107513849), G6PC2 (107521046).
* D-Glucose 6-phosphate <=> D-Fructose 6-phosphate (R00771, EC 5.3.1.9). Catalysed by glucose-6-phosphate isomerase: GPI.
* D-Glucose 6-phosphate <=> 1D-myo-Inositol 3-phosphate (R07324, EC 5.5.1.4). Catalysed by myo-inositol-1-phosphate synthase: ISYNA1 (107503703).
* 1D-myo-Inositol 3-phosphate <=> myo-Inositol. 1D-myo-Inositol 3-phosphate + H2O <=> myo-Inositol + Orthophosphate (R01187, EC 3.1.3.25). Catalysed by myo-inositol-1(or 4)-monophosphatase: IMPA2 (107497725), IMPA1 (107514093).
* Starch <=> D-Glucose 1-phosphate. Starch + Orthophosphate <=> Amylose + D-Glucose 1-phosphate (R02111, EC 2.4.1.1). Catalysed by glycogen phosphorylase: PYGB (107499904), PYGL (107511448), PYGM (107517224); glycogen debranching enzyme: AGL (107504281).
* Starch <=> Maltose + Dextrin. Starch <=> Dextrin + Maltose (R02112, EC 3.2.1.1). Catalysed by alpha-amylase: 107504398.
* Maltodextrin <=> Maltose. Maltodextrin + H2O <=> Maltose (R11262, EC 3.2.1.1). Catalysed by alpha-amylase: 107504398.
* alpha,alpha-Trehalose <=> D-Glucose. alpha,alpha-Trehalose + H2O <=> 2 D-Glucose (R00010, EC 3.2.1.28). Catalysed by alpha,alpha-trehalase: TREH (107507912).
* Succinate <=> Succinyl-CoA. GTP + Succinate + CoA <=> GDP + Orthophosphate + Succinyl-CoA (R00432, EC 6.2.1.4). Catalysed by succinyl-CoA synthetase alpha subunit: SUCLG1 (107506371); succinyl-CoA synthetase beta subunit: SUCLG2 (107513486), SUCLA2 (107520931).
* Succinate <=> Succinyl-CoA. ITP + Succinate + CoA <=> IDP + Orthophosphate + Succinyl-CoA (R00727, EC 6.2.1.4). Catalysed by succinyl-CoA synthetase alpha subunit: SUCLG1; succinyl-CoA synthetase beta subunit: SUCLG2, SUCLA2.
* Succinate <=> Fumarate. Quinone + Succinate <=> Hydroquinone + Fumarate (R02164, EC 1.3.5.1). Catalysed by succinate dehydrogenase (ubiquinone) flavoprotein subunit: SDHA (107499960); succinate dehydrogenase (ubiquinone) iron-sulfur subunit: SDHB (107501827); succinate dehydrogenase (ubiquinone) cytochrome b560 subunit: SDHC (107504683); succinate dehydrogenase (ubiquinone) membrane anchor subunit: SDHD (107512967).
* L-Threonine <=> 2-Oxobutanoate. L-Threonine <=> 2-Oxobutanoate + Ammonia (R00996, EC 4.3.1.19). Catalysed by L-serine/L-threonine ammonia-lyase: SDS, SDSL.
* Fe-coproporphyrin III <=> Coproporphyrin III. Fe-coproporphyrin III + 2 H+ <=> Coproporphyrin III + Fe2+ (R11329, EC 4.99.1.9). Catalysed by protoporphyrin/coproporphyrin ferrochelatase: FECH.
* Aminofructose 6-phosphate <=> Iminoerythrose 4-phosphate. Aminofructose 6-phosphate + D-Ribose 5-phosphate <=> Iminoerythrose 4-phosphate + Sedoheptulose 7-phosphate (R06590, EC 2.2.1.1). Catalysed by transketolase: TKTL2, TKT, TKTL1.
* Cadaverine <=> 5-Aminopentanal. Cadaverine + H2O + Oxygen <=> 5-Aminopentanal + Ammonia + Hydrogen peroxide (R06740, EC 1.4.3.21). Catalysed by primary-amine oxidase: AOC3, AOC2.
* AMP <=> ADP. ADP + H2O <=> AMP + Orthophosphate (R00122, EC 3.6.1.5). Catalysed by apyrase: ENTPD3, ENTPD8, ENTPD1.
* AMP <=> ADP. ATP + AMP <=> 2 ADP (R00127, EC 2.7.4.3). Catalysed by adenylate kinase: AK8 (107504573), AK2 (107513613), AK5 (107513896), AK4 (107517952), AK7 (107518328), AK1 (107520249); adenylate kinase: AK6 (107498736); adenylate/nucleoside-diphosphate kinase: AK9.
* AMP <=> IMP. AMP + H2O <=> IMP + Ammonia (R00181, EC 3.5.4.6). Catalysed by AMP deaminase: AMPD1 (107499797), AMPD3 (107512138), AMPD2 (107516159).
* IMP <=> 1-(5'-Phosphoribosyl)-5-formamido-4-imidazolecarboxamide. IMP + H2O <=> 1-(5'-Phosphoribosyl)-5-formamido-4-imidazolecarboxamide (R01127, EC 3.5.4.10). Catalysed by phosphoribosylaminoimidazolecarboxamide formyltransferase / IMP cyclohydrolase: ATIC (107513400).
* IMP <=> Xanthosine 5'-phosphate. IMP + NAD+ + H2O <=> Xanthosine 5'-phosphate + NADH + H+ (R01130, EC 1.1.1.205). Catalysed by IMP dehydrogenase: IMPDH1 (107512788), IMPDH2 (107513335).
* Xanthosine 5'-phosphate <=> Xanthine. Xanthosine 5'-phosphate + Diphosphate <=> Xanthine + 5-Phospho-alpha-D-ribose 1-diphosphate (R02142, EC 2.4.2.8). Catalysed by hypoxanthine phosphoribosyltransferase: HPRT1 (107499433).
* Xanthosine 5'-phosphate <=> Xanthosine. Xanthosine 5'-phosphate + H2O <=> Xanthosine + Orthophosphate (R02719, EC 3.1.3.5). Catalysed by 5'-nucleotidase: NT5C (107503785), 107504742, NT5M (107505850), NT5C1A (107508334), NT5C1B (107515283), NT5C2 (107515559); 5'-nucleotidase: NT5E (107517412).
* Xanthosine <=> Xanthine. Xanthosine + Orthophosphate <=> Xanthine + alpha-D-Ribose 1-phosphate (R02297, EC 2.4.2.1). Catalysed by purine-nucleoside phosphorylase: PNP (107521166).
* AMP <=> ADP. Nucleoside triphosphate + AMP <=> NDP + ADP (R00333, EC 2.7.4.10). Catalysed by nucleoside-triphosphate--adenylate kinase: AK3 (107507291).
* L-Asparagine <=> L-Aspartate. L-Asparagine + H2O <=> L-Aspartate + Ammonia (R00485, EC 3.5.1.1). Catalysed by L-asparaginase / beta-aspartyl-peptidase: ASRGL1 (107501603).
* Sulfate <=> Adenylyl sulfate. ATP + Sulfate <=> Diphosphate + Adenylyl sulfate (R00529, EC 2.7.7.4). Catalysed by 3'-phosphoadenosine 5'-phosphosulfate synthase: PAPSS2 (107501762), PAPSS1 (107518805).
* L-Asparagine <=> L-Aspartate. ATP + L-Aspartate + L-Glutamine + H2O <=> AMP + Diphosphate + L-Asparagine + L-Glutamate (R00578, EC 6.3.5.4). Catalysed by asparagine synthase (glutamine-hydrolysing): ASNS (107504473).
* N-Acetylornithine <=> L-Ornithine. N-Acetylornithine + H2O <=> Acetate + L-Ornithine (R00669, EC 3.5.1.14). Catalysed by aminoacylase: ACY1 (107504158).
* (S)-Lactate <=> Pyruvate. (S)-Lactate + NAD+ <=> Pyruvate + NADH + H+ (R00703, EC 1.1.1.27). Catalysed by L-lactate dehydrogenase: 107504804, LDHA (107504806), LDHB (107508576), LDHAL6B (107519825).
* Ethanol <=> Acetaldehyde. Ethanol + NADP+ <=> Acetaldehyde + NADPH + H+ (R00746, EC 1.1.1.2). Catalysed by alcohol dehydrogenase (NADP+): AKR1A1 (107506894).
* Ethanol <=> Acetaldehyde. Ethanol + NAD+ <=> Acetaldehyde + NADH + H+ (R00754, EC 1.1.1.1). Catalysed by S-(hydroxymethyl)glutathione dehydrogenase / alcohol dehydrogenase: ADH5 (107504416); alcohol dehydrogenase 1/7: ADH7 (107504421), 118608661; alcohol dehydrogenase 6: 107504420.
* 5-Phosphoribosylamine <=> 5-Phospho-alpha-D-ribose 1-diphosphate. 5-Phosphoribosylamine + Diphosphate + L-Glutamate <=> L-Glutamine + 5-Phospho-alpha-D-ribose 1-diphosphate + H2O (R01072, EC 2.4.2.14). Catalysed by amidophosphoribosyltransferase: PPAT (107517719).
* L-Leucine <=> 4-Methyl-2-oxopentanoate. L-Leucine + 2-Oxoglutarate <=> 4-Methyl-2-oxopentanoate + L-Glutamate (R01090, EC 2.6.1.42). Catalysed by branched-chain amino acid aminotransferase: BCAT1, BCAT2.
* Butanoyl-CoA <=> Crotonoyl-CoA. Butanoyl-CoA + FAD <=> FADH2 + Crotonoyl-CoA (R01175, EC 1.3.3.6, 1.3.8.1, 1.3.8.7). Catalysed by acyl-CoA oxidase: ACOX3, ACOX1; butyryl-CoA dehydrogenase: ACADS (107501257); acyl-CoA dehydrogenase: ACADM (107502426).
* alpha-D-Glucose <=> beta-D-Glucose (R01602, EC 5.1.3.3). Catalysed by aldose 1-epimerase: GALM (107519564), 107519652.
* beta-D-Glucose <=> beta-D-Glucose 6-phosphate. ATP + beta-D-Glucose <=> ADP + beta-D-Glucose 6-phosphate (R01600, EC 2.7.1.1, 2.7.1.2). Catalysed by hexokinase: HK2, HK1, HKDC1, HK3; glucokinase: GCK.
* beta-D-Glucose <=> beta-D-Glucose 6-phosphate. beta-D-Glucose + ADP <=> beta-D-Glucose 6-phosphate + AMP (R09086, EC 2.7.1.147). Catalysed by ADP-dependent glucokinase: ADPGK (107501104).
* alpha-D-Glucose <=> alpha-D-Glucose 6-phosphate. ATP + alpha-D-Glucose <=> ADP + alpha-D-Glucose 6-phosphate (R01786, EC 2.7.1.1, 2.7.1.2). Catalysed by hexokinase: HK2, HK1, HKDC1, HK3; glucokinase: GCK.
* (S)-3-Hydroxybutanoyl-CoA <=> Acetoacetyl-CoA. (S)-3-Hydroxybutanoyl-CoA + NAD+ <=> Acetoacetyl-CoA + NADH + H+ (R01975, EC 1.1.1.35). Catalysed by 3-hydroxyacyl-CoA dehydrogenase: HADH (107511528); enoyl-CoA hydratase / 3-hydroxyacyl-CoA dehydrogenase / 3,2-trans-enoyl-CoA isomerase: EHHADH (107518255).
* 2-Hexaprenyl-3-methyl-5-hydroxy-6-methoxy-1,4-benzoquinone <=> Ubiquinone-6. 2-Hexaprenyl-3-methyl-5-hydroxy-6-methoxy-1,4-benzoquinone + S-Adenosyl-L-methionine <=> Ubiquinone-6 + S-Adenosyl-L-homocysteine (R02175, EC 2.1.1.64). Catalysed by polyprenyldihydroxybenzoate methyltransferase / 3-demethylubiquinol 3-O-methyltransferase: COQ3.
* Bilirubin <=> Bilirubin beta-diglucuronide. 2 UDP-glucuronate + Bilirubin <=> 2 UDP + Bilirubin beta-diglucuronide (R02389, EC 2.4.1.17). Catalysed by glucuronosyltransferase: 107499311, 107499312, UGT2A2 (107499313), 107508706, 107508708, 107508711, 107517819, 118613684.
* Bilirubin beta-diglucuronide <=> D-Urobilinogen. Bilirubin beta-diglucuronide + 2 H2O + 3 Reduced acceptor <=> D-Urobilinogen + 2 D-Glucuronate + 3 Acceptor (R04979, EC 3.2.1.31). Catalysed by beta-glucuronidase: GUSB (107507443).
* Bilirubin <=> Biliverdin. Bilirubin + NAD+ <=> Biliverdin + NADH + H+ (R02391, EC 1.3.1.24). Catalysed by biliverdin reductase: BLVRA (107507069); biliverdin reductase / flavin reductase: BLVRB (107521823).
* Bilirubin <=> Biliverdin. Bilirubin + NADP+ <=> Biliverdin + NADPH + H+ (R02393, EC 1.3.1.24). Catalysed by biliverdin reductase: BLVRA; biliverdin reductase / flavin reductase: BLVRB.
* Prunasin <=> Mandelonitrile. Prunasin + H2O <=> Mandelonitrile + D-Glucose (R02558, EC 3.2.1.21). Catalysed by beta-glucosidase: 107498299.
* Long-chain acyl-CoA <=> Long-chain fatty acid. Long-chain acyl-CoA + H2O <=> Long-chain fatty acid + CoA (R09450, EC 3.1.2.2). Catalysed by acyl-coenzyme A thioesterase THEM4: THEM4 (107500640); acyl-coenzyme A thioesterase 7: ACOT7 (107521002); acyl-coenzyme A thioesterase THEM5: THEM5 (107500607).
* Long-chain acyl-CoA <=> Long-chain alcohol. Long-chain acyl-CoA + 2 NADPH + 2 H+ <=> Long-chain alcohol + 2 NADP+ + CoA (R10104, EC 1.2.1.84). Catalysed by alcohol-forming fatty acyl-CoA reductase: FAR1 (107501738), FAR2 (107514389).
* Prunasin <=> Amygdalin. Prunasin + D-Glucose <=> Amygdalin + H2O (R02985, EC 3.2.1.21). Catalysed by beta-glucosidase: 107498299.
* (S)-3-Hydroxybutanoyl-CoA <=> Crotonoyl-CoA. (S)-3-Hydroxybutanoyl-CoA <=> Crotonoyl-CoA + H2O (R03026, EC 4.2.1.17). Catalysed by enoyl-CoA hydratase: ECHS1 (107517164); enoyl-CoA hydratase / 3-hydroxyacyl-CoA dehydrogenase / 3,2-trans-enoyl-CoA isomerase: EHHADH; enoyl-CoA hydratase / long-chain 3-hydroxyacyl-CoA dehydrogenase: HADHA (107498535).
* (S)-2-Methylbutanoyl-CoA <=> 2-Methylbut-2-enoyl-CoA. (S)-2-Methylbutanoyl-CoA + Acceptor <=> 2-Methylbut-2-enoyl-CoA + Reduced acceptor (R03172, EC 1.3.8.1, 1.3.8.7). Catalysed by butyryl-CoA dehydrogenase: ACADS; acyl-CoA dehydrogenase: ACADM.
* Links (S)-2-Methylbutanoyl-CoA and CoA. (S)-2-Methylbutanoyl-CoA + Enzyme N6-(dihydrolipoyl)lysine <=> CoA + [Dihydrolipoyllysine-residue (2-methylpropanoyl)transferase] S-(2-methylbutanoyl)dihydrolipoyllysine (R03174, EC 2.3.1.168). Catalysed by 2-oxoisovalerate dehydrogenase E2 component (dihydrolipoyl transacylase): DBT (107504319).
* Lathosterol <=> 5alpha-Cholest-8-en-3beta-ol (R03353, EC 5.3.3.5). Catalysed by cholestenol Delta-isomerase: EBP.
* Calcidiol <=> Vitamin D3. Calcidiol + [Oxidized NADPH---hemoprotein reductase] + H2O <=> Vitamin D3 + [Reduced NADPH---hemoprotein reductase] + Oxygen (R03611, EC 1.14.14.24). Catalysed by vitamin D 25-hydroxylase: 107519432.
* 5-Phosphoribosylamine <=> 5'-Phosphoribosylglycinamide. ATP + 5-Phosphoribosylamine + Glycine <=> ADP + Orthophosphate + 5'-Phosphoribosylglycinamide (R04144, EC 6.3.4.13). Catalysed by phosphoribosylamine--glycine ligase / phosphoribosylglycinamide formyltransferase / phosphoribosylformylglycinamidine cyclo-ligase: GART (107519587).
* 5'-Phosphoribosylglycinamide <=> 5'-Phosphoribosyl-N-formylglycinamide. 10-Formyltetrahydrofolate + 5'-Phosphoribosylglycinamide <=> Tetrahydrofolate + 5'-Phosphoribosyl-N-formylglycinamide (R04325, EC 2.1.2.2). Catalysed by phosphoribosylamine--glycine ligase / phosphoribosylglycinamide formyltransferase / phosphoribosylformylglycinamidine cyclo-ligase: GART.
* 5'-Phosphoribosyl-N-formylglycinamide <=> 2-(Formamido)-N1-(5'-phosphoribosyl)acetamidine. ATP + 5'-Phosphoribosyl-N-formylglycinamide + L-Glutamine + H2O <=> ADP + Orthophosphate + 2-(Formamido)-N1-(5'-phosphoribosyl)acetamidine + L-Glutamate (R04463, EC 6.3.5.3). Catalysed by phosphoribosylformylglycinamidine synthase: PFAS (107515664).
* 2-(Formamido)-N1-(5'-phosphoribosyl)acetamidine <=> Aminoimidazole ribotide. ATP + 2-(Formamido)-N1-(5'-phosphoribosyl)acetamidine <=> ADP + Orthophosphate + Aminoimidazole ribotide (R04208, EC 6.3.3.1). Catalysed by phosphoribosylamine--glycine ligase / phosphoribosylglycinamide formyltransferase / phosphoribosylformylglycinamidine cyclo-ligase: GART.
* 1-(5-Phospho-D-ribosyl)-5-amino-4-imidazolecarboxylate <=> Aminoimidazole ribotide. 1-(5-Phospho-D-ribosyl)-5-amino-4-imidazolecarboxylate <=> Aminoimidazole ribotide + CO2 (R04209, EC 4.1.1.21). Catalysed by phosphoribosylaminoimidazole carboxylase / phosphoribosylaminoimidazole-succinocarboxamide synthase: PAICS (107517721).
* 1-(5-Phospho-D-ribosyl)-5-amino-4-imidazolecarboxylate <=> 1-(5'-Phosphoribosyl)-5-amino-4-(N-succinocarboxamide)-imidazole. ATP + 1-(5-Phospho-D-ribosyl)-5-amino-4-imidazolecarboxylate + L-Aspartate <=> ADP + Orthophosphate + 1-(5'-Phosphoribosyl)-5-amino-4-(N-succinocarboxamide)-imidazole (R04591, EC 6.3.2.6). Catalysed by phosphoribosylaminoimidazole carboxylase / phosphoribosylaminoimidazole-succinocarboxamide synthase: PAICS.
* 1-(5'-Phosphoribosyl)-5-amino-4-(N-succinocarboxamide)-imidazole <=> 1-(5'-Phosphoribosyl)-5-amino-4-imidazolecarboxamide. 1-(5'-Phosphoribosyl)-5-amino-4-(N-succinocarboxamide)-imidazole <=> Fumarate + 1-(5'-Phosphoribosyl)-5-amino-4-imidazolecarboxamide (R04559, EC 4.3.2.2). Catalysed by adenylosuccinate lyase: ADSL (107500822).
* 1-(5'-Phosphoribosyl)-5-amino-4-imidazolecarboxamide <=> 1-(5'-Phosphoribosyl)-5-formamido-4-imidazolecarboxamide. 10-Formyltetrahydrofolate + 1-(5'-Phosphoribosyl)-5-amino-4-imidazolecarboxamide <=> Tetrahydrofolate + 1-(5'-Phosphoribosyl)-5-formamido-4-imidazolecarboxamide (R04560, EC 2.1.2.3). Catalysed by phosphoribosylaminoimidazolecarboxamide formyltransferase / IMP cyclohydrolase: ATIC.
* (2S,3S)-3-Hydroxy-2-methylbutanoyl-CoA <=> 2-Methylacetoacetyl-CoA. (2S,3S)-3-Hydroxy-2-methylbutanoyl-CoA + NAD+ <=> 2-Methylacetoacetyl-CoA + NADH + H+ (R04203, EC 1.1.1.178, 1.1.1.35). Catalysed by 3-hydroxyacyl-CoA dehydrogenase: HADH; enoyl-CoA hydratase / 3-hydroxyacyl-CoA dehydrogenase / 3,2-trans-enoyl-CoA isomerase: EHHADH; 3-hydroxyacyl-CoA dehydrogenase / 3-hydroxy-2-methylbutyryl-CoA dehydrogenase: HSD17B10 (107506614).
* (2S,3S)-3-Hydroxy-2-methylbutanoyl-CoA <=> 2-Methylbut-2-enoyl-CoA. (2S,3S)-3-Hydroxy-2-methylbutanoyl-CoA <=> 2-Methylbut-2-enoyl-CoA + H2O (R04204, EC 4.2.1.17). Catalysed by enoyl-CoA hydratase: ECHS1; enoyl-CoA hydratase / 3-hydroxyacyl-CoA dehydrogenase / 3,2-trans-enoyl-CoA isomerase: EHHADH; enoyl-CoA hydratase / long-chain 3-hydroxyacyl-CoA dehydrogenase: HADHA.
* Lathosterol <=> 7-Dehydrocholesterol. Lathosterol + 2 Ferrocytochrome b5 + Oxygen + 2 H+ <=> 7-Dehydrocholesterol + 2 Ferricytochrome b5 + 2 H2O (R07215, EC 1.14.19.20). Catalysed by Delta7-sterol 5-desaturase: SC5D.
* 1,7-Dimethylxanthine <=> 5-Acetylamino-6-formylamino-3-methyluracil (R07940, EC 2.3.1.5). Catalysed by arylamine N-acetyltransferase: 107503880.
* 1,7-Dimethylxanthine <=> 1,7-Dimethyluric acid. 1,7-Dimethylxanthine + Oxygen + H2O <=> 1,7-Dimethyluric acid + Hydrogen peroxide (R07977, EC 1.17.3.2). Catalysed by xanthine dehydrogenase/oxidase: XDH (107505738).
* alpha-D-Glucose <=> alpha-D-Glucose 6-phosphate. alpha-D-Glucose + ADP <=> alpha-D-Glucose 6-phosphate + AMP (R09085, EC 2.7.1.147). Catalysed by ADP-dependent glucokinase: ADPGK.
* Very-long-chain (3R)-3-hydroxyacyl-CoA <=> Very-long-chain 3-oxoacyl-CoA. Very-long-chain (3R)-3-hydroxyacyl-CoA + NADP+ <=> Very-long-chain 3-oxoacyl-CoA + NADPH + H+ (R10826, EC 1.1.1.330). Catalysed by 17beta-estradiol 17-dehydrogenase / very-long-chain 3-oxoacyl-CoA reductase: HSD17B12 (107511892).
* Very-long-chain (3R)-3-hydroxyacyl-CoA <=> Very-long-chain trans-2,3-dehydroacyl-CoA. Very-long-chain (3R)-3-hydroxyacyl-CoA <=> Very-long-chain trans-2,3-dehydroacyl-CoA + H2O (R10827, EC 4.2.1.134). Catalysed by very-long-chain (3R)-3-hydroxyacyl-CoA dehydratase: HACD3 (107508953), HACD1 (107513672), HACD2 (107518043), HACD4 (107518595).
* Very-long-chain trans-2,3-dehydroacyl-CoA <=> Very-long-chain acyl-CoA. Very-long-chain acyl-CoA + NADP+ <=> Very-long-chain trans-2,3-dehydroacyl-CoA + NADPH + H+ (R10828, EC 1.3.1.93). Catalysed by very-long-chain enoyl-CoA reductase: TECR (107519419).
* UDP-glucose <=> D-Glucose 1-phosphate. UDP-glucose + H2O <=> UMP + D-Glucose 1-phosphate (R00287, EC 3.6.1.9). Catalysed by ectonucleotide pyrophosphatase/phosphodiesterase family member 1/3: ENPP1 (107502320), ENPP3 (107502321).
* UDP-glucose <=> D-Glucose 1-phosphate. UTP + D-Glucose 1-phosphate <=> Diphosphate + UDP-glucose (R00289, EC 2.7.7.9). Catalysed by UTP--glucose-1-phosphate uridylyltransferase: UGP2 (107518306).
* UDP-glucose <=> Amylose. UDP-glucose + Amylose <=> UDP + Amylose (R00292, EC 2.4.1.11). Catalysed by glycogen synthase: GYS1 (107498829), GYS2 (107508574); glycogenin: GYG1 (107513415), GYG2 (107518016).
* D-Fructose <=> D-Fructose 6-phosphate. ATP + D-Fructose <=> ADP + D-Fructose 6-phosphate (R00760, EC 2.7.1.1). Catalysed by hexokinase: HK2, HK1, HKDC1, HK3.
* Sucrose <=> D-Fructose. Sucrose + H2O <=> D-Fructose + D-Glucose (R00801, EC 3.2.1.10, 3.2.1.20, 3.2.1.48). Catalysed by sucrase-isomaltase: SI (107519382); maltase-glucoamylase: 107514213, MGAM (107516912), 107516970; lysosomal alpha-glucosidase: GAA (107510082); neutral alpha-glucosidase C: GANC (107510927).
* (S)-3-Methyl-2-oxopentanoic acid + Enzyme N6-(lipoyl)lysine <=> [Dihydrolipoyllysine-residue (2-methylpropanoyl)transferase] S-(2-methylbutanoyl)dihydrolipoyllysine + CO2 (R04225, EC 1.2.4.4). Catalysed by 2-oxoisovalerate dehydrogenase E1 component subunit alpha: BCKDHA (107505492); 2-oxoisovalerate dehydrogenase E1 component subunit beta: BCKDHB (107513203).
* Episterol + 2 Ferrocytochrome b5 + Oxygen + 2 H+ <=> 5,7,24(28)-Ergostatrienol + 2 Ferricytochrome b5 + 2 H2O (R07505). Catalysed by Delta7-sterol 5-desaturase: SC5D.
* Enzyme N6-(dihydrolipoyl)lysine + NAD+ <=> Enzyme N6-(lipoyl)lysine + NADH + H+ (R07618, EC 1.8.1.4). Catalysed by dihydrolipoyl dehydrogenase: DLD.

[Other genes on the map]
* PDHX (107504103): dihydrolipoamide dehydrogenase-binding protein of pyruvate dehydrogenase complex [K13997]
* BPNT2 (107500729): inositol monophosphatase 3 [K15759; EC 3.1.3.7]

Name of this pathway: Biosynthesis of secondary metabolites - Rousettus aegyptiacus (Egyptian rousette)
KEGG pathway ray01110

[Modules complete in this genome]
* C10-C20 isoprenoid biosynthesis, non-plant eukaryotes (M00367)
* C5 isoprenoid biosynthesis, mevalonate pathway (M00095)
* Heme biosynthesis, animals and fungi, glycine => heme (M00868)
